Cardiolipin Biosynthesis CL(18:2(9Z,12Z)/20:3(11Z,14Z,17Z)/18:2(9Z,12Z)/20:2(11Z,14Z)) (PW338080)

Organism: Mus musculus
Category: Metabolic
Propagated by homology from PW249863

Reactions among these elements:
1. Dihydroxyacetone phosphate + NADH => Glycerol 3-phosphate + NAD; catalyst: Glycerol-3-phosphate dehydrogenase [NAD(+)], cytoplasmic (Gpd1)
2. Linoleoyl-CoA + Glycerol 3-phosphate => Coenzyme A + LysoPA(18:2(9Z,12Z)/0:0); catalyst: Glycerol-3-phosphate acyltransferase (Gpam), glycerol-3-phosphate acyltransferase

Proteins:
Glycerol-3-phosphate dehydrogenase [NAD(+)], cytoplasmic (Gpd1, P13707); Glycerol-3-phosphate dehydrogenase [NAD(+)], cytoplasmic (Gpd1, Q5DTS5); 1-Acyl-sn-glycerol-3-phosphate acyltransferase epsilon (Agpat5, Q9D1E8); 1-acyl-sn-glycerol-3-phosphate acyltransferase epsilon (Agpat5, Q8CGN6); Phosphatidate cytidylyltransferase 2 (Cds2, Q99L43); Phosphatidate cytidylyltransferase 2 (Cds2, Q6NSU1); CDP-diacylglycerol--glycerol-3-phosphate 3-phosphatidyltransferase, mitochondrial (Pgs1, Q8BHF7); CDP-diacylglycerol--glycerol-3-phosphate 3-phosphatidyltransferase, mitochondrial (Pgs1, Q8R4R7); Phosphatidylglycerophosphatase and protein-tyrosine phosphatase 1 (Ptpmt1, Q66GT5); Phosphatidylglycerophosphatase and protein-tyrosine phosphatase 1 (Ptpmt1, Q9D622); Glycerol-3-phosphate acyltransferase; Cardiolipin synthase

Genes in the diagram:
Gpam, Crls1

Metabolites:
Coenzyme A; Cytidine monophosphate; Cytidine triphosphate; Dihydroxyacetone phosphate; Eicosatrienoyl-CoA; Glycerol 3-phosphate; Hydrogen Ion; Linoleoyl-CoA; LysoPA(18:2(9Z,12Z)/0:0); NAD; NADH; PG(16:0/16:0); Phosphate; Pyrophosphate; Water

Description:
Cardiolipin (CL) is an important component of the inner mitochondrial membrane where it constitutes about 20% of the total lipid composition. It is essential for the optimal function of numerous enzymes that are involved in mitochondrial energy metabolism (Wikipedia). Cardiolipin biosynthesis occurs mainly in the mitochondria, but there also exists an alternative synthesis route for CDP-diacylglycerol that takes place in the endoplasmic reticulum. This second route may supplement this pathway. All membrane-localized enzymes are coloured dark green in the image. First, dihydroxyacetone phosphate (or glycerone phosphate) from glycolysis is used by the cytosolic enzyme glycerol-3-phosphate dehydrogenase [NAD(+)] to synthesize sn-glycerol 3-phosphate. Second, the mitochondrial outer membrane enzyme glycerol-3-phosphate acyltransferase esterifies an acyl-group to the sn-1 position of sn-glycerol 3-phosphate to form 1-acyl-sn-glycerol 3-phosphate (lysophosphatidic acid or LPA). Third, the enzyme 1-acyl-sn-glycerol-3-phosphate acyltransferase converts LPA into phosphatidic acid (PA or 1,2-diacyl-sn-glycerol 3-phosphate) by esterifying an acyl-group to the sn-2 position of the glycerol backbone. PA is then transferred to the inner mitochondrial membrane to continue cardiolipin synthesis. Fourth, magnesium-dependent phosphatidate cytidylyltransferase catalyzes the conversion of PA into CDP-diacylglycerol. Fifth, CDP-diacylglycerol--glycerol-3-phosphate 3-phosphatidyltransferase synthesizes phosphatidylglycerophosphate (PGP). Sixth, phosphatidylglycerophosphatase and protein-tyrosine phosphatase dephosphorylates PGP to form phosphatidylglycerol (PG). Last, cardiolipin synthase catalyzes the synthesis of cardiolipin by transferring a phosphatidyl group from a second CDP-diacylglycerol to PG. It requires a divalent metal cation cofactor.